bin40.fa_assembly.RAST.mdl (vicru93/Community-scale-metabolic-modelling-in-AD): Lysine biosynthesis
Organism: an organism or community that the file does not name
6 reactions and 2 genes.
The model file names no subsystems; reactions are grouped by the subsystem or pathway that their identifiers have in BiGG, VMH, KEGG or MetaCyc, so a group may be only a fragment of its pathway.

- H2O + N-Succinyl-L-2,6-diaminopimelate <-> Succinate + LL-2,6-Diaminopimelate in the cytosol. N-Succinyl-LL-2,6-diaminoheptanedioate amidohydrolase (EC 3.5.1.18), encoded by bin40.fa_assembly.RAST.CDS.324 and bin40.fa_assembly.RAST.CDS.324_mRNA.
- L-2-Amino-6-oxopimelate -> H2O + H+ + tetrahydrodipicolinate in the cytosol. rxn03012 (EC 3.5.99.-), no gene assigned.
- UDP-N-acetylmuramoyl-L-alanyl-D-glutamate + ATP + meso-2,6-Diaminopimelate -> UDP-N-acetylmuramoyl-L-alanyl-D-gamma-glutamyl-meso-2-6-diaminopimelate + ADP + Phosphate + H+ in the cytosol. UDP-N-acetylmuramoyl-L-alanyl-D-glutamate:(L)-meso-2,6-diaminoheptanedioate gamma-ligase (ADP-forming) (EC 6.3.2.13), no gene assigned.
- ATP + Ala-Ala + UDP-N-acetylmuramoyl-L-alanyl-D-gamma-glutamyl-meso-2-6-diaminopimelate -> ADP + Phosphate + H+ + UDP-N-acetylmuramoyl-L-alanyl-D-glutamyl-6-carboxy-L-lysyl-D-alanyl- D-alanine in the cytosol. UDP-N-acetylmuramoyl-L-alanyl-D-glutamyl-meso-2,6-diaminoheptanedioate:D-alanyl-D-alanine ligase(ADP-forming) (EC 6.3.2.10, 6.3.2.15), no gene assigned.
- H+ + meso-2,6-Diaminopimelate -> CO2 + L-Lysine in the cytosol. meso-2,6-diaminoheptanedioate carboxy-lyase (L-lysine-forming) (EC 4.1.1.20), no gene assigned.
- NADPH + H+ + Dihydrodipicolinate -> NADP + tetrahydrodipicolinate in the cytosol. 2,3,4,5-Tetrahydrodipicolinate:NADP+ oxidoreductase (EC 1.3.1.26), no gene assigned.

Genes: bin40.fa_assembly.RAST.CDS.324, bin40.fa_assembly.RAST.CDS.324_mRNA